# De Novo Triacylglycerol Biosynthesis TG(18:1(11Z)/16:0/22:6(4Z,7Z,10Z,13Z,16Z,19Z)) (SMP0154742)

Organism: Bos taurus
Category: Metabolite Pathway / Metabolic
Propagated by homology from SMP0021710

## Description
A triglyceride (TG, triacylglycerol, TAG, or triacylglyceride) is an ester derived from glycerol and three fatty acids. Triglycerides are the main constituents of body fat in humans and other animals, as well as vegetable fat. They are also present in the blood to enable the bidirectional transference of adipose fat and blood glucose from the liver, and are a major component of human skin oils. (Wikipedia) De novo biosynthesis of triglycerides is also known as the phosphatidic acid pathway, and it is mainly associated with the liver and adipose tissue. All membrane-localized enzymes are coloured dark green in the image. First, dihydroxyacetone phosphate (or glycerone phosphate) from glycolysis is used by the cytosolic enzyme glycerol-3-phosphate dehydrogenase [NAD(+)] to synthesize sn-glycerol 3-phosphate. Second, the mitochondrial outer membrane enzyme glycerol-3-phosphate acyltransferase esterifies an acyl-group to the sn-1 position of sn-glycerol 3-phosphate to form 1-acyl-sn-glycerol 3-phosphate (lysophosphatidic acid or LPA). The next three steps are localized to the endoplasmic reticulum membrane. The enzyme 1-acyl-sn-glycerol-3-phosphate acyltransferase converts LPA into phosphatidic acid (1,2-diacyl-sn-glycerol 3-phosphate) by esterifying an acyl-group to the sn-2 position of the glycerol backbone. Next, magnesium-dependent phosphatidate phosphatase catalyzes the conversion of phosphatidic acid into diacylglycerol. Last, the enzyme diacylglycerol O-acyltransferase synthesizes triacylglycerol from diacylglycerol and a fatty acyl-CoA.

## Reactions among these elements
1. PA(18:1(11Z)/16:0) + Water => DG(18:1(11Z)/16:0/0:0) + Phosphate; enzyme: Phosphatidate phosphatase
2. DG(18:1(11Z)/16:0/0:0) + Docosahexaenoyl-CoA => TG(18:1(11Z)/16:0/22:6(4Z,7Z,10Z,13Z,16Z,19Z)) + Coenzyme A; enzyme: Diacylglycerol O-acyltransferase
3. Dihydroxyacetone phosphate + NADH => Glycerol 3-phosphate + NAD; enzyme: Glycerol-3-phosphate dehydrogenase [NAD(+)], cytoplasmic (GPD1)
4. cis-Vaccenoyl-CoA + Glycerol 3-phosphate => Coenzyme A + LysoPA(18:1(11Z)/0:0); enzyme: Glycerol-3-phosphate acyltransferase (GNPAT), glycerol-3-phosphate acyltransferase

## Proteins
Glycerol-3-phosphate dehydrogenase [NAD(+)], cytoplasmic (GPD1, Q5EA88)

## Metabolites
cis-Vaccenoyl-CoA; Coenzyme A; DG(18:1(11Z)/16:0/0:0); Dihydroxyacetone phosphate; Docosahexaenoyl-CoA; Glycerol 3-phosphate; Hydrogen Ion; LysoPA(18:1(11Z)/0:0); NAD; NADH; PA(18:1(11Z)/16:0); Phosphate; TG(18:1(11Z)/16:0/22:6(4Z,7Z,10Z,13Z,16Z,19Z)); Water

## References
PMID 16305752, PMID 16276094, PMID 11860120, PMID 19393038, PMID 11827942, PMID 12077321